Fatty acid metabolism - Microbacterium esteraromaticum
KEGG pathway mest01212
Organism: Microbacterium esteraromaticum (Prokaryotes > Bacteria > Actinomycetota > Microbacterium)
Genes are placed on KEGG's reference pathway by orthology. The organism may not use every step.
Class: Pathway map

beta-Oxidation (module M00087, partly present):
Step 1: Palmitoyl-CoA => trans-Hexadec-2-enoyl-CoA. Palmitoyl-CoA + FAD <=> trans-Hexadec-2-enoyl-CoA + FADH2 (R01279, EC 1.3.3.6, 1.3.8.7). Catalysed by acyl-CoA oxidase: PTQ19_01765; acyl-CoA dehydrogenase: PTQ19_01730.
Step 2: trans-Hexadec-2-enoyl-CoA <=> (S)-3-Hydroxyhexadecanoyl-CoA. (S)-3-Hydroxyhexadecanoyl-CoA <=> trans-Hexadec-2-enoyl-CoA + H2O (R04738, EC 4.2.1.17). Catalysed by enoyl-CoA hydratase: PTQ19_13670.
Step 3: (S)-3-Hydroxyhexadecanoyl-CoA <=> 3-Oxopalmitoyl-CoA. Reaction R04737. No gene is listed for this step.
Step 4: 3-Oxopalmitoyl-CoA <=> Tetradecanoyl-CoA + Acetyl-CoA. Tetradecanoyl-CoA + Acetyl-CoA <=> CoA + 3-Oxopalmitoyl-CoA (R03991, EC 2.3.1.16). Catalysed by acetyl-CoA acyltransferase: PTQ19_08075, PTQ19_13705.
Step 5: Tetradecanoyl-CoA => trans-Tetradec-2-enoyl-CoA. Tetradecanoyl-CoA + FAD <=> trans-Tetradec-2-enoyl-CoA + FADH2 (R03990, EC 1.3.3.6, 1.3.8.7). Catalysed by acyl-CoA oxidase: PTQ19_01765; acyl-CoA dehydrogenase: PTQ19_01730.
Step 6: trans-Tetradec-2-enoyl-CoA <=> (S)-3-Hydroxytetradecanoyl-CoA. (S)-3-Hydroxytetradecanoyl-CoA <=> trans-Tetradec-2-enoyl-CoA + H2O (R04740, EC 4.2.1.17). Catalysed by enoyl-CoA hydratase: PTQ19_13670.
Step 7: (S)-3-Hydroxytetradecanoyl-CoA <=> 3-Oxotetradecanoyl-CoA. Reaction R04739. No gene is listed for this step.
Step 8: 3-Oxotetradecanoyl-CoA <=> Lauroyl-CoA + Acetyl-CoA. Lauroyl-CoA + Acetyl-CoA <=> CoA + 3-Oxotetradecanoyl-CoA (R03858, EC 2.3.1.16). Catalysed by acetyl-CoA acyltransferase: PTQ19_08075, PTQ19_13705.
Step 9: Lauroyl-CoA => 2-trans-Dodecenoyl-CoA. Lauroyl-CoA + FAD <=> 2-trans-Dodecenoyl-CoA + FADH2 (R03857, EC 1.3.3.6, 1.3.8.7). Catalysed by acyl-CoA oxidase: PTQ19_01765; acyl-CoA dehydrogenase: PTQ19_01730.
Step 10: 2-trans-Dodecenoyl-CoA <=> (S)-3-Hydroxydodecanoyl-CoA. (S)-3-Hydroxydodecanoyl-CoA <=> 2-trans-Dodecenoyl-CoA + H2O (R04170, EC 4.2.1.17). Catalysed by enoyl-CoA hydratase: PTQ19_13670.
Step 11: (S)-3-Hydroxydodecanoyl-CoA <=> 3-Oxododecanoyl-CoA. Reaction R04741. No gene is listed for this step.
Step 12: 3-Oxododecanoyl-CoA <=> Decanoyl-CoA + Acetyl-CoA. Decanoyl-CoA + Acetyl-CoA <=> CoA + 3-Oxododecanoyl-CoA (R04742, EC 2.3.1.16). Catalysed by acetyl-CoA acyltransferase: PTQ19_08075, PTQ19_13705.
Step 13: Decanoyl-CoA => trans-Dec-2-enoyl-CoA. Decanoyl-CoA + FAD <=> trans-Dec-2-enoyl-CoA + FADH2 (R04754, EC 1.3.3.6, 1.3.8.7). Catalysed by acyl-CoA oxidase: PTQ19_01765; acyl-CoA dehydrogenase: PTQ19_01730.
Step 14: trans-Dec-2-enoyl-CoA <=> (S)-Hydroxydecanoyl-CoA. (S)-Hydroxydecanoyl-CoA <=> trans-Dec-2-enoyl-CoA + H2O (R04744, EC 4.2.1.17). Catalysed by enoyl-CoA hydratase: PTQ19_13670.
Step 15: (S)-Hydroxydecanoyl-CoA <=> 3-Oxodecanoyl-CoA. Reaction R04743. No gene is listed for this step.
Step 16: 3-Oxodecanoyl-CoA <=> Octanoyl-CoA + Acetyl-CoA. Octanoyl-CoA + Acetyl-CoA <=> CoA + 3-Oxodecanoyl-CoA (R03778, EC 2.3.1.16). Catalysed by acetyl-CoA acyltransferase: PTQ19_08075, PTQ19_13705.
Step 17: Octanoyl-CoA => trans-Oct-2-enoyl-CoA. Octanoyl-CoA + FAD <=> trans-Oct-2-enoyl-CoA + FADH2 (R03777, EC 1.3.3.6, 1.3.8.7). Catalysed by acyl-CoA oxidase: PTQ19_01765; acyl-CoA dehydrogenase: PTQ19_01730.
Step 18: trans-Oct-2-enoyl-CoA <=> (S)-3-Hydroxyoctanoyl-CoA. (S)-3-Hydroxyoctanoyl-CoA <=> trans-Oct-2-enoyl-CoA + H2O (R04746, EC 4.2.1.17). Catalysed by enoyl-CoA hydratase: PTQ19_13670.
Step 19: (S)-3-Hydroxyoctanoyl-CoA <=> 3-Oxooctanoyl-CoA. Reaction R04745. No gene is listed for this step.
Step 20: 3-Oxooctanoyl-CoA <=> Hexanoyl-CoA + Acetyl-CoA. Hexanoyl-CoA + Acetyl-CoA <=> CoA + 3-Oxooctanoyl-CoA (R04747, EC 2.3.1.16). Catalysed by acetyl-CoA acyltransferase: PTQ19_08075, PTQ19_13705.
Step 21: Hexanoyl-CoA => trans-Hex-2-enoyl-CoA. Hexanoyl-CoA + FAD <=> trans-Hex-2-enoyl-CoA + FADH2 (R04751, EC 1.3.3.6, 1.3.8.7). Catalysed by acyl-CoA oxidase: PTQ19_01765; acyl-CoA dehydrogenase: PTQ19_01730.
Step 22: trans-Hex-2-enoyl-CoA <=> (S)-Hydroxyhexanoyl-CoA. (S)-Hydroxyhexanoyl-CoA <=> trans-Hex-2-enoyl-CoA + H2O (R04749, EC 4.2.1.17). Catalysed by enoyl-CoA hydratase: PTQ19_13670.
Step 23: (S)-Hydroxyhexanoyl-CoA <=> 3-Oxohexanoyl-CoA. Reaction R04748. No gene is listed for this step.
Step 24: 3-Oxohexanoyl-CoA <=> Butanoyl-CoA + Acetyl-CoA. Acetyl-CoA + Butanoyl-CoA <=> CoA + 3-Oxohexanoyl-CoA (R01177, EC 2.3.1.16, 2.3.1.9). Catalysed by acetyl-CoA C-acetyltransferase: PTQ19_06220; acetyl-CoA acyltransferase: PTQ19_08075, PTQ19_13705.
Step 25: Butanoyl-CoA <=> Crotonoyl-CoA. Butanoyl-CoA + FAD <=> FADH2 + Crotonoyl-CoA (R01175, EC 1.3.3.6, 1.3.8.7). Catalysed by acyl-CoA oxidase: PTQ19_01765; acyl-CoA dehydrogenase: PTQ19_01730.
Step 26: Crotonoyl-CoA <=> (S)-3-Hydroxybutanoyl-CoA. (S)-3-Hydroxybutanoyl-CoA <=> Crotonoyl-CoA + H2O (R03026, EC 4.2.1.17). Catalysed by enoyl-CoA hydratase: PTQ19_13670.
Step 27: (S)-3-Hydroxybutanoyl-CoA <=> Acetoacetyl-CoA. Reaction R01975. No gene is listed for this step.
Step 28: Acetoacetyl-CoA <=> Acetyl-CoA. 2 Acetyl-CoA <=> CoA + Acetoacetyl-CoA (R00238, EC 2.3.1.16, 2.3.1.9). Catalysed by acetyl-CoA C-acetyltransferase: PTQ19_06220; acetyl-CoA acyltransferase: PTQ19_08075, PTQ19_13705.

Fatty acid biosynthesis, initiation (module M00082, partly present):
Step 1: Acetyl-CoA => Malonyl-CoA. ATP + Acetyl-CoA + HCO3- <=> ADP + Orthophosphate + Malonyl-CoA (R00742, EC 6.4.1.2). Catalysed by acetyl-CoA/propionyl-CoA/long-chain acyl-CoA carboxylase, biotin carboxylase, biotin carboxyl carrier protein: PTQ19_10630.
Step 2: Malonyl-CoA => Malonyl-[acyl-carrier protein]. Malonyl-CoA + Acyl-carrier protein <=> CoA + Malonyl-[acyl-carrier protein] (R01626, EC 2.3.1.39). Catalysed by [acyl-carrier-protein] S-malonyltransferase: PTQ19_08380.
Step 3: From the substrate of step 1: Acetyl-CoA => Acetyl-[acyl-carrier protein]. Reaction R01624. No gene is listed for this step.
Step 4: Acetyl-[acyl-carrier protein] + Malonyl-[acyl-carrier protein] => Acetoacetyl-[acp]. Acetyl-[acyl-carrier protein] + Malonyl-[acyl-carrier protein] <=> Acetoacetyl-[acp] + CO2 + Acyl-carrier protein (R04355, EC 2.3.1.179). Catalysed by 3-oxoacyl-[acyl-carrier-protein] synthase II: PTQ19_08395.
  Alternative to steps 3-4: Acetyl-CoA + Malonyl-[acyl-carrier protein] => Acetoacetyl-[acp]. Acetyl-CoA + Malonyl-[acyl-carrier protein] <=> Acetoacetyl-[acp] + CoA + CO2 (R10707, EC 2.3.1.180). Catalysed by 3-oxoacyl-[acyl-carrier-protein] synthase III: PTQ19_08385.

Further reactions:
  Acetoacetyl-[acp] => (3R)-3-Hydroxybutanoyl-[acyl-carrier protein]. (3R)-3-Hydroxybutanoyl-[acyl-carrier protein] + NADP+ <=> Acetoacetyl-[acp] + NADPH + H+ (R04533, EC 1.1.1.100). Catalysed by 3-oxoacyl-[acyl-carrier protein] reductase: PTQ19_08575.
  Butyryl-[acp] + Malonyl-[acyl-carrier protein] => 3-Oxohexanoyl-[acp]. Butyryl-[acp] + Malonyl-[acyl-carrier protein] <=> 3-Oxohexanoyl-[acp] + CO2 + Acyl-carrier protein (R04952, EC 2.3.1.179). Catalysed by 3-oxoacyl-[acyl-carrier-protein] synthase II: PTQ19_08395.
  3-Oxohexanoyl-[acp] => (3R)-3-Hydroxyhexanoyl-[acyl-carrier protein]. (3R)-3-Hydroxyhexanoyl-[acyl-carrier protein] + NADP+ <=> 3-Oxohexanoyl-[acp] + NADPH + H+ (R04953, EC 1.1.1.100). Catalysed by 3-oxoacyl-[acyl-carrier protein] reductase: PTQ19_08575.
  Hexanoyl-[acp] + Malonyl-[acyl-carrier protein] => 3-Oxooctanoyl-[acp]. Hexanoyl-[acp] + Malonyl-[acyl-carrier protein] <=> 3-Oxooctanoyl-[acp] + CO2 + Acyl-carrier protein (R04957, EC 2.3.1.179). Catalysed by 3-oxoacyl-[acyl-carrier-protein] synthase II: PTQ19_08395.
  3-Oxooctanoyl-[acp] => (3R)-3-Hydroxyoctanoyl-[acyl-carrier protein]. (3R)-3-Hydroxyoctanoyl-[acyl-carrier protein] + NADP+ <=> 3-Oxooctanoyl-[acp] + NADPH + H+ (R04536, EC 1.1.1.100). Catalysed by 3-oxoacyl-[acyl-carrier protein] reductase: PTQ19_08575.
  Octanoyl-[acp] + Malonyl-[acyl-carrier protein] => 3-Oxodecanoyl-[acp]. Octanoyl-[acp] + Malonyl-[acyl-carrier protein] <=> 3-Oxodecanoyl-[acp] + CO2 + Acyl-carrier protein (R04960, EC 2.3.1.179). Catalysed by 3-oxoacyl-[acyl-carrier-protein] synthase II: PTQ19_08395.
  3-Oxodecanoyl-[acp] => (3R)-3-Hydroxydecanoyl-[acyl-carrier protein]. (3R)-3-Hydroxydecanoyl-[acyl-carrier protein] + NADP+ <=> 3-Oxodecanoyl-[acp] + NADPH (R04534, EC 1.1.1.100). Catalysed by 3-oxoacyl-[acyl-carrier protein] reductase: PTQ19_08575.
  Decanoyl-[acp] + Malonyl-[acyl-carrier protein] => 3-Oxododecanoyl-[acp]. Decanoyl-[acp] + Malonyl-[acyl-carrier protein] <=> 3-Oxododecanoyl-[acp] + CO2 + Acyl-carrier protein (R04963, EC 2.3.1.179). Catalysed by 3-oxoacyl-[acyl-carrier-protein] synthase II: PTQ19_08395.
  3-Oxododecanoyl-[acp] => (3R)-3-Hydroxydodecanoyl-[acyl-carrier protein]. (3R)-3-Hydroxydodecanoyl-[acyl-carrier protein] + NADP+ <=> 3-Oxododecanoyl-[acp] + NADPH + H+ (R04964, EC 1.1.1.100). Catalysed by 3-oxoacyl-[acyl-carrier protein] reductase: PTQ19_08575.
  Dodecanoyl-[acyl-carrier protein] + Malonyl-[acyl-carrier protein] => 3-Oxotetradecanoyl-[acp]. Dodecanoyl-[acyl-carrier protein] + Malonyl-[acyl-carrier protein] <=> 3-Oxotetradecanoyl-[acp] + CO2 + Acyl-carrier protein (R04726, EC 2.3.1.179). Catalysed by 3-oxoacyl-[acyl-carrier-protein] synthase II: PTQ19_08395.
  3-Oxotetradecanoyl-[acp] => (3R)-3-Hydroxytetradecanoyl-[acyl-carrier protein]. (3R)-3-Hydroxytetradecanoyl-[acyl-carrier protein] + NADP+ <=> 3-Oxotetradecanoyl-[acp] + NADPH + H+ (R04566, EC 1.1.1.100). Catalysed by 3-oxoacyl-[acyl-carrier protein] reductase: PTQ19_08575.
  Tetradecanoyl-[acp] + Malonyl-[acyl-carrier protein] => 3-Oxohexadecanoyl-[acp]. Tetradecanoyl-[acp] + Malonyl-[acyl-carrier protein] <=> 3-Oxohexadecanoyl-[acp] + CO2 + Acyl-carrier protein (R04968, EC 2.3.1.179). Catalysed by 3-oxoacyl-[acyl-carrier-protein] synthase II: PTQ19_08395.
  3-Oxohexadecanoyl-[acp] => (3R)-3-Hydroxypalmitoyl-[acyl-carrier protein]. (3R)-3-Hydroxypalmitoyl-[acyl-carrier protein] + NADP+ <=> 3-Oxohexadecanoyl-[acp] + NADPH + H+ (R04543, EC 1.1.1.100). Catalysed by 3-oxoacyl-[acyl-carrier protein] reductase: PTQ19_08575.
  (6Z,9Z,12Z,15Z,18Z,21Z)-Tetracosahexaenoyl-CoA => (2E,6Z,9Z,12Z,15Z,18Z,21Z)-Tetracosaheptaenoyl-CoA. (6Z,9Z,12Z,15Z,18Z,21Z)-Tetracosahexaenoyl-CoA + Oxygen <=> (2E,6Z,9Z,12Z,15Z,18Z,21Z)-Tetracosaheptaenoyl-CoA + Hydrogen peroxide (R07934, EC 1.3.3.6). Catalysed by acyl-CoA oxidase: PTQ19_01765.
  (6Z,9Z,12Z,15Z,18Z)-Tetracosapentaenoyl-CoA => (2E,6Z,9Z,12Z,15Z,18Z)-Tetracosahexaenoyl-CoA. (6Z,9Z,12Z,15Z,18Z)-Tetracosapentaenoyl-CoA + Oxygen <=> (2E,6Z,9Z,12Z,15Z,18Z)-Tetracosahexaenoyl-CoA + Hydrogen peroxide (R07950, EC 1.3.3.6). Catalysed by acyl-CoA oxidase: PTQ19_01765.
  Hexadecanoic acid => Palmitoyl-CoA. ATP + Hexadecanoic acid + CoA <=> AMP + Palmitoyl-CoA + Diphosphate (R01280, EC 6.2.1.3). Catalysed by long-chain-fatty-acid---CoA ligase: PTQ19_02345, PTQ19_06895, PTQ19_09515.
  Hexadecanoyl-[acp] => 3-Oxostearoyl-[acp]. Hexadecanoyl-[acp] + Malonyl-[acyl-carrier protein] <=> 3-Oxostearoyl-[acp] + Acyl-carrier protein + CO2 (R07762, EC 2.3.1.179). Catalysed by 3-oxoacyl-[acyl-carrier-protein] synthase II: PTQ19_08395.
  3-Oxostearoyl-[acp] => (3R)-3-Hydroxyoctadecanoyl-[acyl-carrier protein]. 3-Oxostearoyl-[acp] + NADPH + H+ <=> (3R)-3-Hydroxyoctadecanoyl-[acyl-carrier protein] + NADP+ (R07763, EC 1.1.1.100). Catalysed by 3-oxoacyl-[acyl-carrier protein] reductase: PTQ19_08575.

Modules complete in this genome:
  beta-Oxidation, acyl-CoA synthesis (M00086)
